filtered-Reactions.tbl (DriesClose/Validation-PaRMMoSaHN): NAD biosynthesis from 2-amino-3-carboxymuconate semialdehyde
Organism: an organism or community that the file does not name
5 reactions and 3 genes.

reaction | equation | compartment | EC | gene rule | PMID
rxn00105_c0: ATP:nicotinamide-nucleotide adenylyltransferase | ATP + Nicotinamide ribonucleotide <=> NAD + PPi | cytosol | 2.7.7.18 | - | -
rxn02402_c0: Nicotinate-nucleotide:pyrophosphate phosphoribosyltransferase (carboxylating) | H+ + PRPP + Quinolinate => CO2 + PPi + Nicotinate ribonucleotide | cytosol | 2.4.2.19 | BPNJPA_15105 or BPNJPA_15110 | -
rxn02155_c0: ATP:nicotinamide-nucleotide adenylyltransferase | ATP + Nicotinate ribonucleotide <=> PPi + Deamido-NAD | cytosol | 2.7.7.18 | - | -
rxn00138_c0: deamido-NAD+:ammonia ligase (AMP-forming) | NH3 + ATP + Deamido-NAD => 2 H+ + NAD + AMP + PPi | cytosol | 6.3.5.1 | BPNJPA_10820 | -
rxn00190_c0: Deamido-NAD+:L-glutamine amido-ligase (AMP-forming) | H2O + ATP + L-Glutamine + Deamido-NAD => 2 H+ + NAD + L-Glutamate + AMP + PPi | cytosol | 6.3.5.1 | BPNJPA_10820 | -

Genes: BPNJPA_10820, BPNJPA_15105, BPNJPA_15110